naringenin biosynthesis (engineered) in Diaphorobacter nitroreducens
Subsystem of Diaphorobacter-nitroreducens (paromita98/RECONSTRUCTION-OF-GENOME-SCALE-METABOLIC-MODEL), a genome-scale metabolic model of Diaphorobacter nitroreducens. It holds 6 reactions and 3 genes.

1. 4-Coumarate:CoA ligase (AMP-forming), EC 6.2.1.12
   ATP + CoA + 4-Coumarate => PPi + H+ + AMP + 4-Coumaroyl-CoA  (cytosol)

2. Caffeate:CoA ligase (AMP-forming), EC 6.2.1.12
   ATP + CoA + Caffeate => PPi + H+ + AMP + Caffeoyl-CoA  (cytosol)

3. Ferulate:CoA ligase (AMP-forming), EC 6.2.1.34
   ATP + CoA + Ferulate => PPi + H+ + AMP + Feruloyl-CoA  (cytosol)
   Genes: NZ_CP016278_1_2143657_2142227 or NZ_CP016278_1_2519788_2518409 or NZ_CP016278_1_3089015_3087606

4. Sinapate:CoA ligase (AMP-forming), EC 6.2.1.12
   ATP + CoA + Sinapate => PPi + H+ + AMP + Sinapoyl-CoA  (cytosol)

5. trans-Cinnamate:CoA ligase (AMP-forming), EC 6.2.1.12
   ATP + CoA + (E)-Cinnamate => PPi + H+ + AMP + Cinnamoyl-CoA  (cytosol)

6. 4-coumarate:CoA ligase (AMP-forming), EC 6.2.1.12
   ATP + CoA + 5-Hydroxyferulate => PPi + AMP + 5-Hydroxyferuloyl-CoA  (cytosol)

Genes: NZ_CP016278_1_2143657_2142227, NZ_CP016278_1_2519788_2518409, NZ_CP016278_1_3089015_3087606